Path2Models BMID000000140277: Purine metabolism
Organism: Streptomyces violaceusniger Tu 4113
96 reactions and 145 genes.
The model assigns no subsystems; reactions are grouped by the KEGG pathway of their KEGG reaction, so a group may be only a fragment of its pathway. Arrows are two-way because the pipeline did not curate directions.

reaction | equation | compartment | EC | gene rule | PMID
MNXR4545_i: ATP:pyruvate 2-O-phosphotransferase | pyruvate + ATP ⇌ H(+) + ADP + phosphoenolpyruvate | intracellular | 2.7.1.40 | Strvi_1721 or Strvi_7086 or Strvi_7901 or Strvi_6163 or MetaCyc_GHK6_1498_MONOMER or MetaCyc_GHK6_6888_MONOMER | -
MNXR59149_i: GTP:pyruvate 2-O-phosphotransferase | H(+) + pyruvate + GTP ⇌ H(+) + GDP(2-) + phosphoenolpyruvate | intracellular | 2.7.1.40 | Strvi_1721 or Strvi_7086 or Strvi_7901 | -
MNXR55888_i: 2'-Deoxyguanosine 5'-diphosphate:oxidized-thioredoxin 2'-oxidoreductase | thioredoxin + GDP(2-) ⇌ thioredoxin disulfide + H2O + dGDP | intracellular | 1.17.4.1 | Strvi_1542 or Strvi_1543 or Strvi_2131 or MetaCyc_GHK6_1318_MONOMER or MetaCyc_GHK6_1319_MONOMER or MetaCyc_GHK6_1917_MONOMER | -
MNXR55214_i: ATP:dGMP phosphotransferase | dGDP + ADP ⇌ ATP + dGMP(2-) | intracellular | 2.7.4.12, 2.7.4.8 | Strvi_3071 | -
MNXR3881_i: 2'-Deoxyguanosine 5'-monophosphate phosphohydrolase | H2O + dGMP(2-) ⇌ 2'-deoxyguanosine + phosphate | intracellular | 3.1.3.2, 3.1.3.31, 3.1.3.5, 3.1.3.6, 3.6.1.11 | Strvi_8861 | -
MNXR4525_i: Deoxyguanosine:orthophosphate ribosyltransferase | guanine + 2-deoxy-alpha-D-ribose 1-phosphate(2-) ⇌ 2'-deoxyguanosine + phosphate | intracellular | 2.4.2.1, 2.4.2.4 | Strvi_8538 | -
MNXR3905_i: dGTP triphosphohydrolase | H2O + dGTP(3-) ⇌ H(+) + triphosphate(4-) + 2'-deoxyguanosine | intracellular | 3.1.5.1 | Strvi_7638 | -
MNXR1527_i: ATP:deoxyguanosine 5'-phosphotransferase | H(+) + dGMP(2-) + ADP ⇌ ATP + 2'-deoxyguanosine | intracellular | 2.7.1.113, 2.7.1.74 | Strvi_8861 | -
MNXR3894_i: 2'-Deoxyguanosine 5'-triphosphate diphosphohydrolase | H2O + dGTP(3-) ⇌ H(+) + diphosphate(3-) + dGMP(2-) | intracellular | 3.5.4.25, 3.6.1.-, 3.6.1.19, 3.6.1.23, 3.6.1.55, 3.6.1.56 | Strvi_8256 or Strvi_8513 | -
MNXR55597_i: 5-phosphoribosylamine:diphosphate phospho-alpha-D-ribosyltransferase (glutamate-amidating) | H2O + L-glutamine zwitterion + 5-phosphoribosyl diphosphate ⇌ diphosphate(3-) + 5-phosphonato-D-ribosylaminium(1-) + L-glutamate | intracellular | 2.4.2.14 | Strvi_0532 or MetaCyc_GHK6_288_MONOMER | -
MNXR32727_i: Xanthosine-5'-phosphate:L-glutamine amido-ligase (AMP-forming) | H2O + 5'-xanthylate(2-) + ATP + L-glutamine zwitterion ⇌ 2 H(+) + diphosphate(3-) + GMP(3-) + AMP + L-glutamate | intracellular | 6.3.4.1, 6.3.5.2 | Strvi_8677 or MetaCyc_GHK6_2820_MONOMER or MetaCyc_GHK6_7004_MONOMER or MetaCyc_GHK6_8498_MONOMER | -
MNXR55855_i: 5'-Phosphoribosylformylglycinamide:L-glutamine amido-ligase (ADP-forming) | H2O + ATP + L-glutamine zwitterion + N(2)-formyl-N(1)-(5-phospho-D-ribosyl)glycinamide(2-) ⇌ H(+) + 2-(Formamido)-N1-(5-prime-phosphoribosyl)acetamidine + ADP + L-glutamate + phosphate | intracellular | 6.3.5.3 | Strvi_0527 or Strvi_0528 or Strvi_0529 or MetaCyc_GHK6_283_MONOMER or MetaCyc_GHK6_284_MONOMER or MetaCyc_GHK6_285_MONOMER | -
MNXR55853_i: 2-(Formamido)-N1-(5-phosphoribosyl)acetamidine cyclo-ligase (ADP-forming) | H(+) + ATP + 2-(Formamido)-N1-(5-prime-phosphoribosyl)acetamidine ⇌ H(+) + 5-amino-1-(5-phosphonato-D-ribosyl)imidazol-3-ium + ADP + phosphate | intracellular | 6.3.3.1 | Strvi_0533 or MetaCyc_GHK6_289_MONOMER | -
MNXR590_i: 5-amino-1-(5-phospho-D-ribosyl)imidazole:carbon-dioxide ligase (ADP-forming) | 2 H(+) + 5-carboxylatoamino-1-(5-O-phosphonato-D-ribosyl)imidazole(3-) + ADP + phosphate ⇌ ATP + 5-amino-1-(5-phosphonato-D-ribosyl)imidazol-3-ium + bicarbonate | intracellular | 6.3.4.18 | Strvi_8441 | -
MNXR592_i: 1-(5-phospho-D-ribosyl)-5-amino-4-imidazolecarboxylate carboxy-lyase | 2 H(+) + 5-amino-1-(5-phosphonato-D-ribosyl)imidazole-4-carboxylate ⇌ CO(2) + 5-amino-1-(5-phosphonato-D-ribosyl)imidazol-3-ium | intracellular | 4.1.1.21 | MetaCyc_GHK6_8260_MONOMER or MetaCyc_GHK6_8261_MONOMER | -
MNXR5297_i: Urea amidohydrolase | 2 H(+) + urea + H2O ⇌ CO(2) + 2 NH4(+) | intracellular | 3.5.1.5 | Strvi_3542 or Strvi_3543 or Strvi_3544 or MetaCyc_GHK6_3336_MONOMER or MetaCyc_GHK6_3337_MONOMER or MetaCyc_GHK6_3338_MONOMER | -
MNXR60197_i: 2-oxo-4-hydroxy-4-carboxy-5-ureidoimidazoline decarboxylase | H(+) + 5-hydroxy-2-oxo-4-ureido-2,5-dihydro-1H-imidazole-5-carboxylate ⇌ CO(2) + Allantoin | intracellular | 4.1.1.-, 4.1.1.n1 | Strvi_2408 or MetaCyc_GHK6_2194_MONOMER | -
MNXR55024_i: Allantoin amidohydrolase | H2O + Allantoin ⇌ H(+) + allantoate | intracellular | 3.5.2.5 | Strvi_2417 or Strvi_4841 or MetaCyc_GHK6_2203_MONOMER | -
MNXR665_i: Allantoate amidinohydrolase | H2O + allantoate ⇌ urea + (-)-ureidoglycolate | intracellular | 3.5.3.4 | Strvi_2418 or MetaCyc_GHK6_2204_MONOMER | -
MNXR1064_i: ATP:carbamate phosphotransferase | 2 H(+) + carbamoyl phosphate(2-) + ADP ⇌ CO(2) + NH4(+) + ATP | intracellular | 2.7.2.2 | - | -
MNXR1403_i: Deoxyadenosine aminohydrolase | H(+) + H2O + 2'-deoxyadenosine ⇌ NH4(+) + 2'-deoxyinosine | intracellular | 3.5.4.17, 3.5.4.4 | Strvi_0852 or Strvi_1999 or Strvi_7641 or Strvi_8555 or Strvi_9351 or MetaCyc_GHK6_9181_MONOMER or MetaCyc_GHK6_622_MONOMER or MetaCyc_GHK6_1781_MONOMER or MetaCyc_GHK6_7448_MONOMER or MetaCyc_GHK6_8376_MONOMER | -
MNXR4527_i: Deoxyinosine:orthophosphate ribosyltransferase | hypoxanthine + 2-deoxy-alpha-D-ribose 1-phosphate(2-) ⇌ phosphate + 2'-deoxyinosine | intracellular | 2.4.2.1, 2.4.2.4 | Strvi_8538 | -
MNXR466_i: Adenosine aminohydrolase | H(+) + H2O + adenosine ⇌ NH4(+) + inosine | intracellular | 3.5.4.4 | Strvi_0852 or Strvi_1999 or Strvi_7641 or Strvi_8555 or Strvi_9351 or MetaCyc_GHK6_9181_MONOMER or MetaCyc_GHK6_622_MONOMER or MetaCyc_GHK6_1781_MONOMER or MetaCyc_GHK6_7448_MONOMER or MetaCyc_GHK6_8376_MONOMER | -
MNXR3873_i: Inosine 5'-monophosphate phosphohydrolase | inosine + phosphate ⇌ IMP(2-) + H2O | intracellular | 3.1.3.1, 3.1.3.31, 3.1.3.5 | Strvi_8861 or MetaCyc_GHK6_6890_MONOMER or MetaCyc_GHK6_8683_MONOMER | -
MNXR54990_i: IMP:L-aspartate ligase (GDP-forming) | H(+) + IMP(2-) + L-aspartate(1-) + GTP ⇌ 2 H(+) + GDP(2-) + N(6)-(1,2-dicarboxylatoethyl)-AMP(4-) + phosphate | intracellular | 6.3.4.4 | Strvi_0512 or MetaCyc_GHK6_266_MONOMER | -
MNXR514_i: N6-(1,2-dicarboxyethyl)AMP AMP-lyase (fumarate-forming) | AMP + fumarate(2-) ⇌ N(6)-(1,2-dicarboxylatoethyl)-AMP(4-) | intracellular | 4.3.2.2 | Strvi_3519 or MetaCyc_GHK6_3313_MONOMER | -
MNXR55568_i: ATP:GMP phosphotransferase | H(+) + GMP(3-) + ATP ⇌ GDP(2-) + ADP | intracellular | 2.7.4.8 | Strvi_3071 or MetaCyc_GHK6_2865_MONOMER | -
MNXR59154_i: polyribonucleotide:phosphate guanylyltransferase | A 3'-phosphopolynucleotide + phosphate ⇌ GDP(2-) + A 3'-phosphopolynucleotide | intracellular | 2.7.7.8 | Strvi_2071 | -
MNXR59152_i: polyribonucleotide:phosphate adenylyltransferase | A 3'-phosphopolynucleotide + phosphate ⇌ A 3'-phosphopolynucleotide + ADP | intracellular | 2.7.7.8 | Strvi_2071 | -
MNXR59150_i: ATP:polynucleotide adenylyltransferase | ATP + A 3'-phosphopolynucleotide ⇌ diphosphate(3-) + A 3'-phosphopolynucleotide | intracellular | 2.7.7.19, 2.7.7.48, 2.7.7.6 | Strvi_0861 or Strvi_0862 or Strvi_0901 or Strvi_3072 | -
MNXR59156_i: GTP:RNA guanylyltransferase (DNA-directed) | A 3'-phosphopolynucleotide + GTP ⇌ diphosphate(3-) + A 3'-phosphopolynucleotide | intracellular | 2.7.7.48, 2.7.7.6 | Strvi_0861 or Strvi_0862 or Strvi_0901 or Strvi_3072 | -
MNXR14582_i: Deoxyadenosine 5'-triphosphate:DNA deoxynucleotidyltransferase (DNA-directed) | diphosphate(3-) + DNA ⇌ dATP + DNA | intracellular | 2.7.7.7 | Strvi_0252 or Strvi_2350 or Strvi_3138 or Strvi_6917 or Strvi_7075 or Strvi_7145 or Strvi_7856 or Strvi_8923 or Strvi_8968 or Strvi_9044 or Strvi_9432 | -
MNXR55765_i: ATP:dADP phosphotransferase | ATP + dADP ⇌ dATP + ADP | intracellular | 2.7.4.6 | Strvi_7901 or Strvi_1721 or Strvi_7086 or MetaCyc_GHK6_7709_MONOMER | -
MNXR59224_i: dATP:pyruvate 2-O-phosphotransferase | pyruvate + dATP ⇌ H(+) + dADP + phosphoenolpyruvate | intracellular | 2.7.1.40 | Strvi_1721 or Strvi_7086 or Strvi_7901 | -
MNXR55886_i: 2'-Deoxyadenosine 5'-diphosphate:oxidized-thioredoxin 2'-oxidoreductase | thioredoxin + ADP ⇌ thioredoxin disulfide + H2O + dADP | intracellular | 1.17.4.1 | Strvi_1542 or Strvi_1543 or Strvi_2131 or MetaCyc_GHK6_1318_MONOMER | -
MNXR55198_i: ATP:dAMP phosphotransferase | dADP + ADP ⇌ ATP + dAMP | intracellular | 2.7.4.11, 2.7.4.3 | Strvi_0894 | -
MNXR3879_i: 2'-Deoxyadenosine 5'-monophosphate phosphohydrolase | H2O + dAMP ⇌ 2'-deoxyadenosine + phosphate | intracellular | 3.1.3.5 | Strvi_8861 | -
MNXR4523_i: Deoxyadenosine:orthophosphate ribosyltransferase | adenine + 2-deoxy-alpha-D-ribose 1-phosphate(2-) ⇌ 2'-deoxyadenosine + phosphate | intracellular | 2.4.2.1, 2.4.2.4 | Strvi_8538 | -
MNXR1405_i: ATP:deoxyadenosine 5'-phosphotransferase | H(+) + dAMP + ADP ⇌ ATP + 2'-deoxyadenosine | intracellular | 2.7.1.74, 2.7.1.76 | Strvi_8861 | -
MNXR59293_i: dGTP:pyruvate 2-O-phosphotransferase | pyruvate + dGTP(3-) ⇌ H(+) + dGDP + phosphoenolpyruvate | intracellular | 2.7.1.40 | Strvi_1721 or Strvi_7086 or Strvi_7901 | -
MNXR55762_i: ATP:dGDP phosphotransferase | H(+) + ATP + dGDP ⇌ dGTP(3-) + ADP | intracellular | 2.7.4.6 | Strvi_7901 or Strvi_1721 or Strvi_7086 or MetaCyc_GHK6_7709_MONOMER | -
MNXR14583_i: Deoxyguanosine 5'-triphosphate:DNA deoxynucleotidyltransferase (DNA-directed) | diphosphate(3-) + DNA ⇌ dGTP(3-) + DNA | intracellular | 2.7.7.7 | Strvi_0252 or Strvi_2350 or Strvi_3138 or Strvi_6917 or Strvi_7075 or Strvi_7145 or Strvi_7856 or Strvi_8923 or Strvi_8968 or Strvi_9044 or Strvi_9432 | -
MNXR54984_i: AMP:diphosphate phospho-D-ribosyltransferase | adenine + 5-phosphoribosyl diphosphate ⇌ diphosphate(3-) + AMP | intracellular | 2.4.2.7, 2.4.2.8 | Strvi_3034 or MetaCyc_GHK6_2828_MONOMER | -
MNXR2788_i: Xanthosine-5'-phosphate:ammonia ligase (AMP-forming) | 2 H(+) + diphosphate(3-) + GMP(3-) + AMP ⇌ NH4(+) + 5'-xanthylate(2-) + ATP | intracellular | 6.3.4.1, 6.3.5.2 | Strvi_8677 or MetaCyc_GHK6_8498_MONOMER | -
MNXR2844_i: Guanine aminohydrolase | H(+) + H2O + guanine ⇌ NH4(+) + 9H-xanthine | intracellular | 3.5.4.3 | - | -
MNXR4528_i: Xanthosine:orthophosphate ribosyltransferase | 9H-xanthine + alpha-D-ribose 1-phosphate(2-) ⇌ xanthosine + phosphate | intracellular | 2.4.2.-, 2.4.2.1 | Strvi_8538 | -
MNXR3872_i: Xanthosine 5'-phosphate phosphohydrolase | H2O + 5'-xanthylate(2-) ⇌ xanthosine + phosphate | intracellular | 3.1.3.5 | Strvi_8861 or MetaCyc_GHK6_6890_MONOMER or MetaCyc_GHK6_8683_MONOMER | -
MNXR56050_i: XMP:pyrophosphate phosphoribosyltransferase | 9H-xanthine + 5-phosphoribosyl diphosphate ⇌ diphosphate(3-) + 5'-xanthylate(2-) | intracellular | 2.4.2.22, 2.4.2.8 | Strvi_8903 | -
MNXR55640_i: IMP:diphosphate phospho-D-ribosyltransferase | hypoxanthine + 5-phosphoribosyl diphosphate ⇌ diphosphate(3-) + IMP(2-) | intracellular | 2.4.2.8 | Strvi_8903 or MetaCyc_GHK6_8725_MONOMER | -
MNXR3100_i: IMP:NAD+ oxidoreductase | H(+) + NADH(2-) + 5'-xanthylate(2-) ⇌ IMP(2-) + H2O + NAD(+) | intracellular | 1.1.1.205 | Strvi_0952 or Strvi_0953 or Strvi_3086 or MetaCyc_GHK6_723_MONOMER or MetaCyc_GHK6_724_MONOMER or MetaCyc_GHK6_2880_MONOMER | -
MNXR3904_i: Inosine 5'-triphosphate pyrophosphohydrolase | H2O + ITP(3-) ⇌ H(+) + diphosphate(3-) + IMP(2-) | intracellular | 3.6.1.-, 3.6.1.19, 3.6.1.8 | Strvi_8256 or Strvi_8513 | -
MNXR3099_i: IMP 1,2-hydrolase (decyclizing) | IMP(2-) + H2O ⇌ 5-formamido-1-(5-phospho-D-ribosyl)imidazole-4-carboxamide(2-) | intracellular | 2.1.2.3, 3.5.4.10 | Strvi_8646 or MetaCyc_GHK6_8467_MONOMER | -
MNXR588_i: 10-Formyltetrahydrofolate:5'-phosphoribosyl-5-amino-4-imidazolecarboxamide formyltransferase | 10-formyltetrahydrofolate(2-) + 5-amino-1-(5-phospho-D-ribosyl)imidazole-4-carboxamide(2-) ⇌ 5-formamido-1-(5-phospho-D-ribosyl)imidazole-4-carboxamide(2-) + (6S)-5,6,7,8-tetrahydrofolate | intracellular | 2.1.2.3 | Strvi_8646 or Strvi_8647 or MetaCyc_GHK6_8467_MONOMER | -
MNXR589_i: 5-formaminoimidazole-4-carboxamide-1-beta-D-ribofuranosyl 5'-monophosphate synthetase | ATP + 5-amino-1-(5-phospho-D-ribosyl)imidazole-4-carboxamide(2-) + formate ⇌ 5-formamido-1-(5-phospho-D-ribosyl)imidazole-4-carboxamide(2-) + ADP + phosphate | intracellular | 6.3.4.- | Strvi_8646 | -
MNXR2551_i: 10-Formyltetrahydrofolate:5'-phosphoribosylglycinamide formyltransferase | H(+) + N(2)-formyl-N(1)-(5-phospho-D-ribosyl)glycinamide(2-) + (6S)-5,6,7,8-tetrahydrofolate ⇌ 10-formyltetrahydrofolate(2-) + N(1)-(5-phospho-D-ribosyl)glycinamide(1-) | intracellular | 2.1.2.2 | Strvi_8647 or Strvi_8646 or MetaCyc_GHK6_8468_MONOMER | -
MNXR4421_i: 5-Phospho-D-ribosylamine:glycine ligase (ADP-forming) | H(+) + N(1)-(5-phospho-D-ribosyl)glycinamide(1-) + ADP + phosphate ⇌ glycine + ATP + 5-phosphonato-D-ribosylaminium(1-) | intracellular | 6.3.4.13 | Strvi_0519 or MetaCyc_GHK6_273_MONOMER | -
MNXR56494_i: 5'-Inosinate phosphoribohydrolase | hypoxanthine + D-ribose 5-phosphate ⇌ IMP(2-) + H2O | intracellular | 3.2.2.12 | Strvi_8903 | -
MNXR55611_i: GMP:diphosphate 5-phospho-alpha-D-ribosyltransferase | guanine + 5-phosphoribosyl diphosphate ⇌ diphosphate(3-) + GMP(3-) | intracellular | 2.4.2.22, 2.4.2.7, 2.4.2.8 | Strvi_8903 or Strvi_3034 or MetaCyc_GHK6_8725_MONOMER | -
MNXR3882_i: Guanosine 5'-monophosphate phosphohydrolase | guanosine + phosphate ⇌ GMP(3-) + H2O | intracellular | 3.1.3.1, 3.1.3.2, 3.1.3.25, 3.1.3.31, 3.1.3.5, 3.1.3.6, 3.6.1.11 | Strvi_8861 or MetaCyc_GHK6_6890_MONOMER or MetaCyc_GHK6_8683_MONOMER | -
MNXR3897_i: GTP diphosphohydrolase (diphosphate-forming) | H2O + GTP ⇌ H(+) + diphosphate(3-) + GMP(3-) | intracellular | 3.5.4.25, 3.6.1.19, 3.6.1.55, 3.6.1.8, 3.6.1.9 | Strvi_8256 or Strvi_8513 | -
MNXR4764_i: ATP:sulfate adenylyltransferase | H(+) + ATP + sulfate ⇌ diphosphate(3-) + adenosine 5'-phosphosulfate | intracellular | 2.7.7.4 | Strvi_2373 or MetaCyc_GHK6_2158_MONOMER or MetaCyc_GHK6_2159_MONOMER | -
MNXR513_i: ATP:adenylylsulfate 3'-phosphotransferase | H(+) + 3'-phosphoadenosine-5'-phosphosulfate + ADP ⇌ adenosine 5'-phosphosulfate + ATP | intracellular | 2.7.1.25 | Strvi_2374 or MetaCyc_GHK6_2160_MONOMER | -
MNXR3896_i: XTP pyrophosphohydrolase | H(+) + diphosphate(3-) + 5'-xanthylate(2-) ⇌ XTP(3-) + H2O | intracellular | 3.6.1.-, 3.6.1.19 | Strvi_8256 or Strvi_8513 | -
MNXR55792_i: 2'-Deoxyinosine-5'-triphosphate pyrophosphohydrolase | dITP + H2O ⇌ H(+) + diphosphate(3-) + dIMP | intracellular | 3.6.1.-, 3.6.1.19 | Strvi_8256 or Strvi_8513 | -
MNXR54985_i: 1-(5'-Phosphoribosyl)-5-amino-4-imidazolecarboxamide:pyrophosphate phosphoribosyltransferase | 5-phosphoribosyl diphosphate + 5-amino-4-imidazolecarboxyamide ⇌ diphosphate(3-) + 5-amino-1-(5-phospho-D-ribosyl)imidazole-4-carboxamide(2-) | intracellular | 2.4.2.7 | Strvi_3034 | -
MNXR515_i: 1-(5'-Phosphoribosyl)-5-amino-4-(N-succinocarboxamide)-imidazole AMP-lyase | (2S)-2-[5-amino-1-(5-O-phosphonato-beta-D-ribosyl)imidazole-4-carboxamido]succinate ⇌ 5-amino-1-(5-phospho-D-ribosyl)imidazole-4-carboxamide(2-) + fumarate(2-) | intracellular | 4.3.2.2 | Strvi_3519 or MetaCyc_GHK6_3313_MONOMER | -
MNXR2843_i: GTP diphosphate-lyase (cyclizing; 3',5'-cyclic-GMP-forming) | diphosphate(3-) + 3',5'-cyclic GMP(1-) ⇌ GTP | intracellular | 4.6.1.1, 4.6.1.2 | MetaCyc_GHK6_8346_MONOMER | -
MNXR55843_i: guanosine-3',5'-bis(diphosphate) 3'-diphosphohydrolase | H(+) + guanosine 3',5'-bis(diphosphate) + H2O ⇌ diphosphate(3-) + GDP(2-) | intracellular | 3.1.7.2 | MetaCyc_GHK6_2829_MONOMER | -
MNXR55757_i: ATP:GDP phosphotransferase | H(+) + GTP + ADP ⇌ ATP + GDP(2-) | intracellular | 2.7.4.6, 2.7.4.8 | Strvi_7901 or Strvi_1721 or Strvi_7086 or MetaCyc_GHK6_7709_MONOMER | -
MNXR55786_i: GTP phosphohydrolase | H(+) + H2O + GTP ⇌ H(+) + GDP(2-) + phosphate | intracellular | 3.6.1.15, 3.6.1.3, 3.6.1.5, 3.6.5.-, 3.6.5.1, 3.6.5.2, 3.6.5.3, 3.6.5.4, 3.6.5.5, 3.6.5.6, 3.6.5.n1 | MetaCyc_GHK6_8072_MONOMER or MetaCyc_GHK6_1354_MONOMER | -
MNXR3054_i: hypoxanthine:NAD+ oxidoreductase | H2O + hypoxanthine + NAD(+) ⇌ H(+) + NADH(2-) + 9H-xanthine | intracellular | 1.1.1.204, 1.17.1.4 | Strvi_3997 or Strvi_4184 or Strvi_4185 or Strvi_4186 or Strvi_4986 or Strvi_4987 or Strvi_4988 or Strvi_5092 or Strvi_5094 or Strvi_6713 or Strvi_6714 or Strvi_6715 or MetaCyc_GHK6_2181_MONOMER | -
MNXR5348_i: xanthine:NAD+ oxidoreductase | H(+) + NADH(2-) + 7,9-dihydro-1H-purine-2,6,8(3H)-trione ⇌ 9H-xanthine + H2O + NAD(+) | intracellular | 1.1.1.204, 1.17.1.4 | Strvi_3997 or Strvi_4184 or Strvi_4185 or Strvi_4186 or Strvi_4986 or Strvi_4987 or Strvi_4988 or Strvi_5092 or Strvi_5094 or Strvi_6713 or Strvi_6714 or Strvi_6715 | -
MNXR8992_i: urate,NADH:oxygen oxidoreductase (5-hydroxyisourate forming) | H(+) + NADH(2-) + dioxygen + 7,9-dihydro-1H-purine-2,6,8(3H)-trione ⇌ 5-hydroxyisouric acid + H2O + NAD(+) | intracellular | 1.14.13.113 | Strvi_2410 | -
MNXR7357_i: Urate:oxygen oxidoreductase | H2O + dioxygen + 7,9-dihydro-1H-purine-2,6,8(3H)-trione ⇌ 5-hydroxyisouric acid + hydrogen peroxide | intracellular | 1.7.3.3 | Strvi_2410 | -
MNXR8375_i: 5-hydroxyisourate amidohydrolase | H(+) + 5-hydroxy-2-oxo-4-ureido-2,5-dihydro-1H-imidazole-5-carboxylate ⇌ 5-hydroxyisouric acid + H2O | intracellular | 3.5.2.17 | Strvi_2409 or MetaCyc_GHK6_2195_MONOMER | -
MNXR5351_i: Hypoxanthine:oxygen oxidoreductase | H2O + hypoxanthine + dioxygen ⇌ 9H-xanthine + hydrogen peroxide | intracellular | 1.17.1.4, 1.17.3.2, 1.2.3.11 | Strvi_3997 or Strvi_4184 or Strvi_4185 or Strvi_4186 or Strvi_4986 or Strvi_4987 or Strvi_4988 or Strvi_5092 or Strvi_5094 or Strvi_6713 or Strvi_6714 or Strvi_6715 | -
MNXR5352_i: Xanthine:oxygen oxidoreductase | hydrogen peroxide + 7,9-dihydro-1H-purine-2,6,8(3H)-trione ⇌ 9H-xanthine + H2O + dioxygen | intracellular | 1.17.3.2 | Strvi_3997 or Strvi_4184 or Strvi_4185 or Strvi_4186 or Strvi_4986 or Strvi_4987 or Strvi_4988 or Strvi_5092 or Strvi_5094 or Strvi_6713 or Strvi_6714 or Strvi_6715 | -
MNXR4526_i: inosine:phosphate alpha-D-ribosyltransferase | hypoxanthine + alpha-D-ribose 1-phosphate(2-) ⇌ inosine + phosphate | intracellular | 2.4.2.1, 2.4.2.15, 2.4.2.44 | Strvi_8538 | -
MNXR55861_i: ATP:D-ribose-5-phosphate diphosphotransferase | H(+) + AMP + 5-phosphoribosyl diphosphate ⇌ ATP + D-ribose 5-phosphate | intracellular | 2.7.6.1 | Strvi_1168 or MetaCyc_GHK6_941_MONOMER | -
MNXR54983_i: ADP-ribose ribophosphohydrolase | H2O + ADP-D-ribose ⇌ 2 H(+) + AMP + D-ribose 5-phosphate | intracellular | 3.6.1.-, 3.6.1.13, 3.6.1.21, 3.6.1.53 | Strvi_6858 | -
MNXR4425_i: 1-(5-Phosphoribosyl)-5-amino-4-carboxyimidazole:L-aspartate ligase (ADP-forming) | H(+) + (2S)-2-[5-amino-1-(5-O-phosphonato-beta-D-ribosyl)imidazole-4-carboxamido]succinate + ADP + phosphate ⇌ ATP + L-aspartate(1-) + 5-amino-1-(5-phosphonato-D-ribosyl)imidazole-4-carboxylate | intracellular | 6.3.2.6 | Strvi_0524 or MetaCyc_GHK6_278_MONOMER | -
MNXR591_i: 5-carboxyamino-1-(5-phospho-D-ribosyl)imidazole carboxymutase | 5-amino-1-(5-phosphonato-D-ribosyl)imidazole-4-carboxylate ⇌ 5-carboxylatoamino-1-(5-O-phosphonato-D-ribosyl)imidazole(3-) | intracellular | 5.4.99.18 | Strvi_8440 | -
MNXR883_i: ATP:ADP phosphatransferase | ATP + ADP ⇌ ATP + ADP | intracellular | 2.4.2.12, 2.7.4.6, 3.6.4.10 | Strvi_7901 or Strvi_1721 or Strvi_7086 | -
MNXR479_i: ATP:AMP phosphotransferase | AMP + ATP ⇌ 2 ADP | intracellular | 2.7.4.3 | Strvi_0894 or MetaCyc_GHK6_665_MONOMER | -
MNXR486_i: ATP:adenosine 5'-phosphotransferase | H(+) + AMP + ADP ⇌ adenosine + ATP | intracellular | 2.7.1.20, 2.7.1.74 | Strvi_7238 or Strvi_8861 | -
MNXR3880_i: Adenosine 5'-monophosphate phosphohydrolase | adenosine + phosphate ⇌ AMP + H2O | intracellular | 3.1.3.1, 3.1.3.2, 3.1.3.31, 3.1.3.5, 3.1.3.6, 3.6.1.11, 3.6.1.5, 3.6.1.9 | Strvi_8861 or Strvi_7238 or MetaCyc_GHK6_6890_MONOMER or MetaCyc_GHK6_8683_MONOMER | -
MNXR4522_i: Adenosine:phosphate alpha-D-ribosyltransferase | adenosine + phosphate ⇌ adenine + alpha-D-ribose 1-phosphate(2-) | intracellular | 2.4.2.1, 2.4.2.28 | Strvi_8538 | -
MNXR56080_i: Adenosine ribohydrolase | H2O + adenosine ⇌ adenine + beta-D-ribose | intracellular | 3.2.2.1, 3.2.2.7, 3.2.2.8 | Strvi_8538 | -
MNXR4524_i: guanosine:phosphate alpha-D-ribosyltransferase | guanine + alpha-D-ribose 1-phosphate(2-) ⇌ guanosine + phosphate | intracellular | 2.4.2.1, 2.4.2.15 | Strvi_8538 | -
MNXR55766_i: ATP:IDP phosphotransferase | H(+) + ATP + IDP ⇌ ITP(3-) + ADP | intracellular | 2.7.4.6 | Strvi_7901 | -
MNXR55609_i: guanosine 3'-diphosphate 5'-triphosphate 5'-phosphohydrolase | 2 H(+) + guanosine 3',5'-bis(diphosphate) + phosphate ⇌ H(+) + guanosine 3'-diphosphate 5'-triphosphate + H2O | intracellular | 3.6.1.11, 3.6.1.40 | Strvi_0680 or Strvi_8498 | -
MNXR55610_i: ATP:GTP 3'-diphosphotransferase | H(+) + AMP + guanosine 3'-diphosphate 5'-triphosphate ⇌ ATP + GTP | intracellular | 2.7.6.5 | Strvi_2121 or Strvi_3035 or MetaCyc_GHK6_1907_MONOMER or MetaCyc_GHK6_2829_MONOMER | -
MNXR37_i: 2',3'-Cyclic GMP 3'-nucleotidohydrolase | H2O + 2',3'-cyclic GMP ⇌ H(+) + 3'-GMP | intracellular | 3.1.4.16 | Strvi_7088 | -
MNXR36_i: 2',3'-Cyclic AMP 3'-nucleotidohydrolase | H2O + 2',3'-cyclic AMP ⇌ H(+) + 3'-AMP | intracellular | 3.1.4.16 | Strvi_7088 | -
MNXR55758_i: ATP:dIDP phosphotransferase | dIDP + ATP ⇌ dITP + ADP | intracellular | 2.7.4.6 | Strvi_7901 | -
MNXR892_i: ATP phosphohydrolase | H2O + ATP ⇌ H(+) + ADP + phosphate | intracellular | 3.6.3.6 | MetaCyc_GHK6_2448_MONOMER or MetaCyc_GHK6_3499_MONOMER or MetaCyc_GHK6_4656_MONOMER or MetaCyc_GHK6_6977_MONOMER or MetaCyc_GHK6_8072_MONOMER or MetaCyc_GHK6_8477_MONOMER or MetaCyc_GHK6_6450_MONOMER or MetaCyc_GHK6_8068_MONOMER | -

Genes: Strvi_1721, Strvi_7086, Strvi_7901, Strvi_6163, MetaCyc_GHK6_1498_MONOMER, MetaCyc_GHK6_6888_MONOMER, Strvi_1168, MetaCyc_GHK6_941_MONOMER, Strvi_1542, Strvi_1543, Strvi_2131, MetaCyc_GHK6_1318_MONOMER, MetaCyc_GHK6_1319_MONOMER, MetaCyc_GHK6_1917_MONOMER, Strvi_0532, MetaCyc_GHK6_288_MONOMER, Strvi_0519, MetaCyc_GHK6_273_MONOMER, Strvi_8647, Strvi_8646, MetaCyc_GHK6_8468_MONOMER, Strvi_0533, MetaCyc_GHK6_289_MONOMER, MetaCyc_GHK6_8467_MONOMER, Strvi_3519, MetaCyc_GHK6_3313_MONOMER, Strvi_0524, MetaCyc_GHK6_278_MONOMER, Strvi_2071, Strvi_0861, Strvi_0862, Strvi_0901, Strvi_3072, Strvi_0252, Strvi_2350, Strvi_3138, Strvi_6917, Strvi_7075, Strvi_7145, Strvi_7856, Strvi_8923, Strvi_8968, Strvi_9044, Strvi_9432, MetaCyc_GHK6_7709_MONOMER, Strvi_0894, MetaCyc_GHK6_665_MONOMER, Strvi_0512, MetaCyc_GHK6_266_MONOMER, Strvi_8861, Strvi_7238, MetaCyc_GHK6_6890_MONOMER, MetaCyc_GHK6_8683_MONOMER, Strvi_3034, MetaCyc_GHK6_2828_MONOMER, Strvi_0852, Strvi_1999, Strvi_7641, Strvi_8555, Strvi_9351, MetaCyc_GHK6_9181_MONOMER, MetaCyc_GHK6_622_MONOMER, MetaCyc_GHK6_1781_MONOMER, MetaCyc_GHK6_7448_MONOMER, MetaCyc_GHK6_8376_MONOMER, Strvi_8538, Strvi_0952, Strvi_0953, Strvi_3086, MetaCyc_GHK6_723_MONOMER, MetaCyc_GHK6_724_MONOMER, MetaCyc_GHK6_2880_MONOMER, Strvi_8677, MetaCyc_GHK6_8498_MONOMER, MetaCyc_GHK6_2820_MONOMER, MetaCyc_GHK6_7004_MONOMER, Strvi_8903, MetaCyc_GHK6_8725_MONOMER, Strvi_3071, MetaCyc_GHK6_2865_MONOMER, Strvi_2418, MetaCyc_GHK6_2204_MONOMER, Strvi_2417, Strvi_4841, MetaCyc_GHK6_2203_MONOMER, Strvi_2410, Strvi_3542, Strvi_3543, Strvi_3544, MetaCyc_GHK6_3336_MONOMER, MetaCyc_GHK6_3337_MONOMER, MetaCyc_GHK6_3338_MONOMER, Strvi_2409, MetaCyc_GHK6_2195_MONOMER, Strvi_0680, Strvi_8498, Strvi_2121, Strvi_3035, MetaCyc_GHK6_1907_MONOMER, MetaCyc_GHK6_2829_MONOMER, Strvi_2373, MetaCyc_GHK6_2158_MONOMER, MetaCyc_GHK6_2159_MONOMER, Strvi_2374, MetaCyc_GHK6_2160_MONOMER, Strvi_3997, Strvi_4184, Strvi_4185, Strvi_4186, Strvi_4986, Strvi_4987, Strvi_4988, Strvi_5092, Strvi_5094, Strvi_6713, Strvi_6714, Strvi_6715, MetaCyc_GHK6_2181_MONOMER, Strvi_0527, Strvi_0528, Strvi_0529, MetaCyc_GHK6_283_MONOMER, MetaCyc_GHK6_284_MONOMER, MetaCyc_GHK6_285_MONOMER, Strvi_8256, Strvi_8513, Strvi_7088, Strvi_7638, Strvi_6858, Strvi_8441, Strvi_8440, Strvi_2408, MetaCyc_GHK6_2194_MONOMER, MetaCyc_GHK6_2448_MONOMER, MetaCyc_GHK6_3499_MONOMER, MetaCyc_GHK6_4656_MONOMER, MetaCyc_GHK6_6977_MONOMER, MetaCyc_GHK6_8072_MONOMER, MetaCyc_GHK6_8477_MONOMER, MetaCyc_GHK6_6450_MONOMER, MetaCyc_GHK6_8068_MONOMER, MetaCyc_GHK6_8346_MONOMER, MetaCyc_GHK6_8260_MONOMER, MetaCyc_GHK6_8261_MONOMER, MetaCyc_GHK6_1354_MONOMER